Lreu_LR9 (Lactobacillus_reuteri_MM41A_GEM): Metabolite Repair
Organism: Limosilactobacillus reuteri
4 reactions and 2 genes.
The model file names no subsystems; reactions are grouped by the subsystem or pathway that their identifiers have in BiGG, VMH, KEGG or MetaCyc, so a group may be only a fragment of its pathway.

1. NADH hydratase (NADHHR)
   H2O + NADH => (R)-NADHX  (cytosol)
   Genes: s0001_missing or DKZ35_10825

2. NADH hydratase (NADHHS)
   H2O + NADH => Adenosine 5'-(3-{5-[(2S)-5-carbamoyl-2-hydroxy-3,4-dihydropyridin-1-yl]-5-deoxy-?-D-ribofuranosyl} dihydrogen diphosphate)  (cytosol)
   Genes: s0001_missing or DKZ35_10825

3. NADPH hydratase (NADPHHR)
   H2O + NADPH => (R)-NADPHX  (cytosol)
   Genes: s0001_missing or DKZ35_10825

4. NADPH hydratase (NADPHHS)
   H2O + NADPH => (S)-NADPHX  (cytosol)
   Genes: DKZ35_10825 or s0001_missing

Genes: s0001_missing, DKZ35_10825